Phosphatidylcholine Biosynthesis PC(20:1(11Z)/16:0) (PW168171)

Organism: Rattus norvegicus
Category: Metabolic
Propagated by homology from PW015466

Summary
Phosphatidylcholines (PC) are a class of phospholipids that incorporate a phosphocholine headgroup into a diacylglycerol backbone. They are the most abundant phospholipid in eukaryotic cell membranes and has both structural and signalling roles. In eukaryotes, there exist two phosphatidylcholine biosynthesis pathways: the Kennedy pathway and the methylation pathway. The Kennedy pathway begins with the direct phosphorylation of free choline into phosphocholine followed by conversion into CDP-choline and subsequently phosphatidylcholine. It is the major synthesis route in animals. The methylation pathway involves the 3 successive methylations of phosphatidylethanolamine to form phosphatidylcholine. The first reaction of the Kennedy pathway involves the cytosol-localized enzyme choline/ethanolamine kinase catalyzing the conversion of choline into phosphocholine. Second, choline-phosphate cytidylyltransferase, localized to the endoplasmic reticulum membrane, catalyzes the conversion of phosphocholine to CDP-choline. Last, choline/ethanolaminephosphotransferase catalyzes phosphatidylcholine biosynthesis from CDP-choline. It requires either magnesium or manganese ions as cofactors. A parallel Kennedy pathway forms phosphatidylethanolamine from ethanolamine - the only difference being a different enzyme, ethanolamine-phosphate cytidylyltransferase, catalyzing the second step. Phosphatidylethanolamine is also synthesized from phosphatidylserine in the mitochondrial membrane by phosphatidylserine decarboxylase. Phosphatidylethanolamine funnels into the methylation pathway in which phosphatidylethanolamine N-methyltransferase (PEMT) then catalyzes three sequential N-methylation steps to convert phosphatidylethanolamine to phosphatidylcholine. PEMT uses S-adenosyl-L-methionine as a methyl donor.

Proteins
Ethanolamine-phosphate cytidylyltransferase (Pcyt2, Q6AZ30); Ethanolamine-phosphate cytidylyltransferase (Pcyt2, O88637); Phosphatidylethanolamine N-methyltransferase (Pemt, Q08388); Phosphatidylethanolamine N-methyltransferase (Pemt, Q5BK89); Choline-phosphate cytidylyltransferase; Choline/ethanolamine kinase; Choline/EthanolaminePhosphoTransferase

Genes in the diagram
Pcyt1b, Etnk2, Selenoi, Pisd

Metabolites
Adenosine diphosphate; Adenosine triphosphate; Carbon dioxide; CDP-Choline; CDP-ethanolamine; Choline; Cytidine monophosphate; Cytidine triphosphate; DG(20:1(11Z)/16:0/0:0); Ethanolamine; Hydrogen Ion; O-Phosphoethanolamine; PC(20:1(11Z)/16:0); PE(20:1(11Z)/16:0); PE-NMe(20:1(11Z)/16:0); PE-NMe2(20:1(11Z)/16:0); Phosphorylcholine; PS(20:1(11Z)/16:0); Pyrophosphate; S-Adenosylhomocysteine; S-Adenosylmethionine

Reactions among these elements
1. Ethanolamine + Adenosine triphosphate => O-Phosphoethanolamine + Adenosine diphosphate + Hydrogen Ion; enzyme: Choline/ethanolamine kinase (Chka)
2. Cytidine triphosphate + O-Phosphoethanolamine => Pyrophosphate + CDP-ethanolamine; enzyme: Ethanolamine-phosphate cytidylyltransferase (Pcyt2)
3. CDP-ethanolamine + DG(20:1(11Z)/16:0/0:0) => Cytidine monophosphate + PE(20:1(11Z)/16:0); enzyme: Choline/ethanolaminephosphotransferase
4. S-Adenosylmethionine + PE(20:1(11Z)/16:0) => S-Adenosylhomocysteine + PE-NMe(20:1(11Z)/16:0); enzyme: Phosphatidylethanolamine N-methyltransferase
5. PE-NMe(20:1(11Z)/16:0) + S-Adenosylmethionine => PE-NMe2(20:1(11Z)/16:0) + S-Adenosylhomocysteine; enzyme: Phosphatidylethanolamine N-methyltransferase
6. S-Adenosylmethionine + PE-NMe2(20:1(11Z)/16:0) => S-Adenosylhomocysteine + PC(20:1(11Z)/16:0); enzyme: Phosphatidylethanolamine N-methyltransferase
7. Choline + Adenosine triphosphate => Phosphorylcholine + Adenosine diphosphate; enzyme: Choline/ethanolamine kinase (Chka)
8. Phosphorylcholine + Cytidine triphosphate + Hydrogen Ion => CDP-Choline + Pyrophosphate; enzyme: Choline-phosphate cytidylyltransferase (Pcyt1a)
9. CDP-Choline + DG(20:1(11Z)/16:0/0:0) => Cytidine monophosphate + Hydrogen Ion + PC(20:1(11Z)/16:0); enzyme: Choline/ethanolaminephosphotransferase
10. Phosphorylcholine => CDP-Choline; enzyme: Choline-phosphate cytidylyltransferase A (Pcyt2)
11. PS(20:1(11Z)/16:0) => PE(20:1(11Z)/16:0) + Carbon dioxide; enzyme: Phosphatidylserine decarboxylase